Glycerophospholipid metabolism in Pseudoflavonifractor sp. Marseille-P3106
Subsystem of 1871015.0 (lanl/friendlyNets), a genome-scale metabolic model of Pseudoflavonifractor sp. Marseille-P3106. It holds 3 reactions and 1 gene.
The model file names no subsystems; reactions are grouped by the subsystem or pathway that their identifiers have in BiGG, VMH, KEGG or MetaCyc, so a group may be only a fragment of its pathway.

reaction | equation | compartment | EC | gene rule | PMID
sn-Glycerol-3-phosphate:NADP+ 2-oxidoreductase | NADP + Glycerol-3-phosphate <=> Glycerone-phosphate + NADPH + H+ | cytosol | 1.1.1.94 | MBU5434347.1 | -
sn-Glycerol-3-phosphate:NAD+ 2-oxidoreductase | NAD + Glycerol-3-phosphate <=> NADH + H+ + Glycerone-phosphate | cytosol | 1.1.1.8, 1.1.1.94 | MBU5434347.1 | -
CDPglycerol phosphoglycerohydrolase | CMP + 2 H+ + Glycerol-3-phosphate => H2O + CDPglycerol | cytosol | 3.6.1.16 | - | -